Sulfolipid Biosynthesis in an organism or community that the file does not name
Subsystem of Synechocystis-fame.v1 (cnapy-org/metabolic-pathway-maps), a genome-scale metabolic model of an organism or community that the file does not name. It holds 10 reactions.
The model file names no subsystems; reactions are grouped by the subsystem or pathway that their identifiers have in BiGG, VMH, KEGG or MetaCyc, so a group may be only a fragment of its pathway.

reaction | equation | compartment | EC | gene rule | PMID
SQD1: UDP-6-sulfo-6-deoxyglucose sulfohydrolase | H+ + UDPglucose + Sulfite -> H2O + UDP-6-sulfoquinovose | cytosol | 3.13.1.1 | - | -
SQD2_182_9_12: sulfoquinovosyltransferase  (n-C18_2) | H2O + 1,2-Diacyl-sn-glycerol (dioctadec-9-12-dienoyl, n-C18_2) + UDP-6-sulfoquinovose -> H+ + UDP + Sulfoquinovosyldiacylglycerol (n-C18_2) | cytosol | - | - | -
SQD2_181_9: sulfoquinovosyltransferase  (n-C18_1) | H2O + 1,2-Diacyl-sn-glycerol (dioctadec-9-enoyl, n-C18_1) + UDP-6-sulfoquinovose -> H+ + UDP + Sulfoquinovosyldiacylglycerol (n-C18_1) | cytosol | - | - | -
SQD2_180: sulfoquinovosyltransferase  (n-C18_0) | H2O + 1,2-Diacyl-sn-glycerol (dioctadecanoyl, n-C18_0) + UDP-6-sulfoquinovose -> H+ + UDP + Sulfoquinovosyldiacylglycerol (n-C18_0) | cytosol | - | - | -
SQD2_183_9_12_15: sulfoquinovosyltransferase  (n-C18_3) | H2O + 1,2-Diacyl-sn-glycerol (dioctadec-9-12-15-trienoyl, n-C18_3) + UDP-6-sulfoquinovose -> H+ + UDP + Sulfoquinovosyldiacylglycerol (n-C18_3) | cytosol | - | - | -
SQD2_161: sulfoquinovosyltransferase  (n-C16_1) | H2O + 1,2-Diacyl-sn-glycerol (dihexadec-9-enoyl, n-C16_1) + UDP-6-sulfoquinovose -> H+ + UDP + Sulfoquinovosyldiacylglycerol (n-C16_1) | cytosol | - | - | -
SQD2_160: sulfoquinovosyltransferase  (n-C16_0) | H2O + 1,2-Diacyl-sn-glycerol (dihexadecanoyl, n-C16_0) + UDP-6-sulfoquinovose -> H+ + UDP + Sulfoquinovosyldiacylglycerol (n-C16_0) | cytosol | - | - | -
SQD2_181: sulfoquinovosyltransferase  (n-C18_1) | H2O + 1,2-Diacyl-sn-glycerol (dioctadec-11-enoyl, n-C18_1) + UDP-6-sulfoquinovose -> H+ + UDP + Sulfoquinovosyldiacylglycerol (n-C18_1) | cytosol | - | - | -
SQD2_184_6_9_12_15: sulfoquinovosyltransferase  (n-C18_4) | H2O + 1,2-Diacyl-sn-glycerol (dioctadec-6-9-12-15-tetraenoyl, n-C18_4) + UDP-6-sulfoquinovose -> H+ + UDP + Sulfoquinovosyldiacylglycerol (n-C18_4) | cytosol | - | - | -
SQD2_183_6_9_12: sulfoquinovosyltransferase  (n-C18_3) | H2O + 1,2-Diacyl-sn-glycerol (dioctadec-6-9-12-trienoyl, n-C18_3) + UDP-6-sulfoquinovose -> H+ + UDP + Sulfoquinovosyldiacylglycerol (n-C18_3) | cytosol | - | - | -